Tyrosine metabolism in Lactobacillus kullabergensis
Subsystem of Lactobacillus_kullabergensis_Biut2GF (mSoraya/microbial_interactions), a genome-scale metabolic model of Lactobacillus kullabergensis. It holds 6 reactions.
The model file names no subsystems; reactions are grouped by the subsystem or pathway that their identifiers have in BiGG, VMH, KEGG or MetaCyc, so a group may be only a fragment of its pathway.

1. 4 Hydroxyphenylpyruvateoxygen oxidoreductase (34HPPOR), EC 1.13.11.27
   3-(4-Hydroxyphenyl)pyruvate + O2 → CO2 + Homogentisate  (cytosol)

2. Homogentisateoxygen 1 2 oxidoreductase  decyclizing (HGNTOR), EC 1.13.11.5
   O2 + Homogentisate → H+ + 4 Maleylacetoacetate  (cytosol)

3. Maleylacetoacetate isomerase (MACACI), EC 5.2.1.2
   4 Maleylacetoacetate → 4 Fumarylacetoacetate  (cytosol)

4. Fumarylacetoacetase (FUMAC), EC 3.7.1.2
   H2O + 4 Fumarylacetoacetate → Acetoacetate + Fumarate + H+  (cytosol)

5. 5 carboxymethyl 2 hydroxymuconate delta isomerase (5CM2HMUDI), EC 5.3.3.10
   5-Carboxymethyl-2-hydroxymuconate → 5-Carboxy-2-oxohept-3-enedioate  (cytosol)

6. 5 carboxy 2 oxohept 3 enedioate decarboxylation (5C2O3EDDC)
   H+ + 5-Carboxy-2-oxohept-3-enedioate → CO2 + 2-Hydroxyhepta-2-4-dienedioate  (cytosol)